Ubiquinone and other terpenoid-quinone biosynthesis in Sulcia muelleri (strain SMDSEM)
Subsystem of Path2Models BMID000000140697, a genome-scale metabolic model of Sulcia muelleri (strain SMDSEM). It holds 7 reactions and 3 genes.
The model assigns no subsystems; reactions are grouped by the KEGG pathway of their KEGG reaction, so a group may be only a fragment of its pathway. Arrows are two-way because the pipeline did not curate directions.

1. R06859 (MNXR60302_i), EC 2.1.1.163
   H(+) + Phylloquinone + S-adenosyl-L-homocysteine ⇌ S-adenosyl-L-methionine + demethylphylloquinone  (intracellular)
   Genes: SMDSEM_227

2. R06858 (MNXR60301_i), EC 2.5.1.-
   1,4-dihydroxy-2-naphthoate + Phytyl diphosphate ⇌ diphosphate(3-) + CO(2) + demethylphylloquinone  (intracellular)
   Genes: SMDSEM_146

3. all-trans-polyprenyl diphosphate:1,4-dihydroxy-2-naphthoate polyprenyltransferase (MNXR59899_i), EC 2.5.1.74
   1,4-dihydroxy-2-naphthoate + all-trans-Octaprenyl diphosphate ⇌ diphosphate(3-) + CO(2) + 2-Demethylmenaquinone  (intracellular)
   Genes: SMDSEM_146

4. S-adenosyl-L-methione:demethylmenaquinone methyltransferase (MNXR59755_i), EC 2.1.1.163
   H(+) + S-adenosyl-L-homocysteine + Menaquinone ⇌ S-adenosyl-L-methionine + 2-Demethylmenaquinone  (intracellular)
   Genes: SMDSEM_227

5. R08774 (MNXR60917_i), EC 2.1.1.201
   S-adenosyl-L-homocysteine + 2-Polyprenyl-3-methyl-6-methoxy-1,4-benzoquinone ⇌ S-adenosyl-L-methionine + 2-Polyprenyl-6-methoxy-1,4-benzoquinone  (intracellular)
   Genes: SMDSEM_227

6. methyltransferase (MNXR56039_i), EC 2.1.1.163, 2.1.1.201
   H(+) + S-adenosyl-L-homocysteine + 2-Octaprenyl-3-methyl-6-methoxy-1,4-benzoquinone ⇌ S-adenosyl-L-methionine + 6-methoxy-2-octaprenyl-1,4-benzoquinone  (intracellular)
   Genes: SMDSEM_227

7. L-tyrosine:2-oxoglutarate aminotransferase (MNXR32524_i), EC 2.6.1.1, 2.6.1.5, 2.6.1.57, 2.6.1.9
   2-oxoglutarate + L-tyrosine zwitterion ⇌ 3-(4-hydroxyphenyl)pyruvate + L-glutamate  (intracellular)
   Genes: SMDSEM_220